Fatty acid biosynthesis in Helicobacter pylori (strain B8)
Subsystem of Path2Models BMID000000141404, a genome-scale metabolic model of Helicobacter pylori (strain B8). It holds 43 reactions and 10 genes.
The model assigns no subsystems; reactions are grouped by the KEGG pathway of their KEGG reaction, so a group may be only a fragment of its pathway. Arrows are two-way because the pipeline did not curate directions.

1. R07765 (MNXR1839_i), EC 1.3.1.93
   H(+) + NADH(2-) + (2E)-Octadecenoyl-[acp] <-> Octadecanoyl-[acyl-carrier protein] + NAD(+)  (intracellular)
   Genes: HPB8_1372

2. Hexadecanoyl-[acyl-carrier protein]:malonyl-CoA C-acyltransferase(decarboxylating, oxoacyl- and enoyl-reducing) (MNXR1835_i), EC 1.3.1.9, 2.3.1.86
   H(+) + NADH(2-) + trans-Hexadec-2-enoyl-[acp] <-> NAD(+) + palmitoyl-[acyl-carrier protein]  (intracellular)
   Genes: HPB8_1372

3. R07762 (MNXR36453_i), EC 2.3.1.179, 2.3.1.199, 2.3.1.41
   CO(2) + 3-Oxostearoyl-[acp] + holo-[acyl-carrier protein] <-> carboxyacetyl-[acyl-carrier protein] + palmitoyl-[acyl-carrier protein]  (intracellular)
   Genes: HPB8_754

4. Hexadecanoyl-[acyl-carrier protein:malonyl-CoA C-acyltransferase(decarboxylating, oxoacyl- and enoyl-reducing and thioester-hydrolysing) (MNXR1836_i), EC 1.3.1.10, 2.3.1.85
   H(+) + trans-Hexadec-2-enoyl-[acp] + NADPH <-> NADP(+) + palmitoyl-[acyl-carrier protein]  (intracellular)
   Genes: HPB8_1372

5. R07763 (MNXR192_i), EC 1.1.1.100
   H(+) + 3-Oxostearoyl-[acp] + NADPH <-> 3-Hydroxyoctadecanoyl-[acp] + NADP(+)  (intracellular)
   Genes: HPB8_756

6. R07764 (MNXR148_i), EC 4.2.1.134
   H2O + (2E)-Octadecenoyl-[acp] <-> 3-Hydroxyoctadecanoyl-[acp]  (intracellular)
   Genes: HPB8_1544

7. (3R)-3-Hydroxypalmitoyl-[acyl-carrier-protein]:NADP+ oxidoreductase (MNXR190_i), EC 1.1.1.100, 2.3.1.85, 2.3.1.86
   H(+) + 3-oxopalmitoyl-[acyl-carrier protein] + NADPH <-> (3R)-3-Hydroxypalmitoyl-[acyl-carrier protein] + NADP(+)  (intracellular)
   Genes: HPB8_756

8. (3R)-3-Hydroxypalmitoyl-[acyl-carrier-protein] hydro-lyase (MNXR146_i), EC 2.3.1.85, 2.3.1.86, 4.2.1.59, 4.2.1.61
   H2O + trans-Hexadec-2-enoyl-[acp] <-> (3R)-3-Hydroxypalmitoyl-[acyl-carrier protein]  (intracellular)
   Genes: HPB8_1544

9. (3R)-3-Hydroxytetradecanoyl-[acyl-carrier-protein]:NADP+ oxidoreductase (MNXR188_i), EC 1.1.1.100, 2.3.1.85, 2.3.1.86
   H(+) + 3-Oxotetradecanoyl-[acp] + NADPH <-> (3R)-3-Hydroxytetradecanoyl-[acyl-carrier protein] + NADP(+)  (intracellular)
   Genes: HPB8_756

10. (3R)-3-Hydroxypalmitoyl-[acyl-carrier-protein] hydro-lyase (MNXR144_i), EC 2.3.1.85, 2.3.1.86, 4.2.1.59, 4.2.1.61
   H2O + trans-Tetradec-2-enoyl-[acp] <-> (3R)-3-Hydroxytetradecanoyl-[acyl-carrier protein]  (intracellular)
   Genes: HPB8_1544

11. (3R)-3-Hydroxydodecanoyl-[acyl-carrier-protein]:NADP+ oxidoreductase (MNXR186_i), EC 1.1.1.100, 2.3.1.85, 2.3.1.86
   H(+) + 3-Oxododecanoyl-[acp] + NADPH <-> (R)-3-Hydroxydodecanoyl-[acp] + NADP(+)  (intracellular)
   Genes: HPB8_756

12. (3R)-3-Hydroxybutanoyl-[acyl-carrier-protein] hydro-lyase (MNXR142_i), EC 2.3.1.85, 2.3.1.86, 4.2.1.58, 4.2.1.59, 4.2.1.60, 4.2.1.61
   H2O + trans-Dodec-2-enoyl-[acp] <-> (R)-3-Hydroxydodecanoyl-[acp]  (intracellular)
   Genes: HPB8_1544

13. (3R)-3-Hydroxydecanoyl-[acyl-carrier-protein]:NADP+ oxidoreductase (MNXR185_i), EC 1.1.1.100, 2.3.1.85, 2.3.1.86
   H(+) + 3-Oxodecanoyl-[acp] + NADPH <-> (3R)-3-Hydroxydecanoyl-[acyl-carrier protein] + NADP(+)  (intracellular)
   Genes: HPB8_756

14. (3R)-3-Hydroxybutanoyl-[acyl-carrier-protein] hydro-lyase (MNXR141_i), EC 2.3.1.85, 2.3.1.86, 4.2.1.58, 4.2.1.59, 4.2.1.60, 4.2.1.61
   H2O + trans-Dec-2-enoyl-[acp] <-> (3R)-3-Hydroxydecanoyl-[acyl-carrier protein]  (intracellular)
   Genes: HPB8_1544

15. (3R)-3-Hydroxyoctanoyl-[acyl-carrier-protein]:NADP+ oxidoreductase (MNXR196_i), EC 1.1.1.100, 2.3.1.85, 2.3.1.86
   H(+) + 3-Oxooctanoyl-[acp] + NADPH <-> (3R)-3-Hydroxyoctanoyl-[acyl-carrier protein] + NADP(+)  (intracellular)
   Genes: HPB8_756

16. (3R)-3-Hydroxybutanoyl-[acyl-carrier-protein] hydro-lyase (MNXR152_i), EC 2.3.1.85, 2.3.1.86, 4.2.1.58, 4.2.1.59, 4.2.1.61
   H2O + trans-Oct-2-enoyl-[acp] <-> (3R)-3-Hydroxyoctanoyl-[acyl-carrier protein]  (intracellular)
   Genes: HPB8_1544

17. (3R)-3-Hydroxyhexanoyl-[acyl-carrier-protein]:NADP+ oxidoreductase (MNXR195_i), EC 1.1.1.100, 2.3.1.85, 2.3.1.86
   H(+) + 3-Oxohexanoyl-[acp] + NADPH <-> (R)-3-Hydroxyhexanoyl-[acp] + NADP(+)  (intracellular)
   Genes: HPB8_756

18. (3R)-3-Hydroxybutanoyl-[acyl-carrier-protein] hydro-lyase (MNXR151_i), EC 2.3.1.85, 2.3.1.86, 4.2.1.58, 4.2.1.59
   H2O + trans-Hex-2-enoyl-[acp] <-> (R)-3-Hydroxyhexanoyl-[acp]  (intracellular)
   Genes: HPB8_1544

19. (3R)-3-Hydroxybutanoyl-[acyl-carrier protein]:NADP+ oxidoreductase (MNXR15709_i), EC 1.1.1.100, 2.3.1.85, 2.3.1.86
   H(+) + acetoacetyl-[acyl-carrier protein] + NADPH <-> NADP(+) + (3R)-3-Hydroxybutanoyl-[acyl-carrier protein]  (intracellular)
   Genes: HPB8_756

20. (3R)-3-Hydroxybutanoyl-[acyl-carrier-protein] hydro-lyase (MNXR7646_i), EC 4.2.1.58, 4.2.1.59
   H2O + But-2-enoyl-[acyl-carrier protein] <-> (3R)-3-Hydroxybutanoyl-[acyl-carrier protein]  (intracellular)
   Genes: HPB8_1544

21. Tetradecanoyl-[acyl-carrier protein]:malonyl-CoA C-acyltransferase(decarboxylating, oxoacyl- and enoyl-reducing and thioester-hydrolysing) (MNXR1832_i), EC 1.3.1.10, 2.3.1.85
   H(+) + trans-Tetradec-2-enoyl-[acp] + NADPH <-> NADP(+) + myristoyl-[acyl-carrier protein]  (intracellular)
   Genes: HPB8_1372

22. Tetradecanoyl-[acyl-carrier protein]:malonyl-[acyl-carrier-protein] C-acyltransferase (decarboxylating) (MNXR36129_i), EC 2.3.1.179, 2.3.1.180, 2.3.1.41, 2.3.1.85, 2.3.1.86
   CO(2) + 3-oxopalmitoyl-[acyl-carrier protein] + holo-[acyl-carrier protein] <-> carboxyacetyl-[acyl-carrier protein] + myristoyl-[acyl-carrier protein]  (intracellular)
   Genes: HPB8_754

23. Acyl-[acyl-carrier-protein]:malonyl-[acyl-carrier-protein] C-acyltransferase (decarboxylating) (MNXR36022_i), EC 2.3.1.179, 2.3.1.180, 2.3.1.41, 2.3.1.85, 2.3.1.86
   acetyl-[acyl-carrier protein] + carboxyacetyl-[acyl-carrier protein] <-> acetoacetyl-[acyl-carrier protein] + CO(2) + holo-[acyl-carrier protein]  (intracellular)
   Genes: HPB8_1365 or HPB8_754

24. acetyl-CoA:[acyl-carrier-protein] S-acetyltransferase (MNXR35617_i), EC 2.3.1.179, 2.3.1.180, 2.3.1.38, 2.3.1.41, 2.3.1.85, 2.3.1.86
   CoA + acetyl-[acyl-carrier protein] <-> acetyl-CoA(4-) + holo-[acyl-carrier protein]  (intracellular)
   Genes: HPB8_1365

25. dodecanoyl-[acyl-carrier-protein]:malonyl-[acyl-carrier-protein] C-acyltransferase (decarboxylating) (MNXR54913_i), EC 2.3.1.179, 2.3.1.180, 2.3.1.41, 2.3.1.85, 2.3.1.86
   CO(2) + 3-Oxotetradecanoyl-[acp] + holo-[acyl-carrier protein] <-> carboxyacetyl-[acyl-carrier protein] + a dodecanoyl-[acp]  (intracellular)
   Genes: HPB8_754

26. Dodecanoyl-[acyl-carrier protein]:malonyl-CoA C-acyltransferase(decarboxylating, oxoacyl- and enoyl-reducing) (MNXR55308_i), EC 1.3.1.9, 2.3.1.86
   H(+) + NADH(2-) + trans-Dodec-2-enoyl-[acp] <-> a dodecanoyl-[acp] + NAD(+)  (intracellular)
   Genes: HPB8_1372

27. Dodecanoyl-[acyl-carrier protein]: malonyl-CoA C-acyltransferase(decarboxylating, oxoacyl- and enoyl-reducing and thioester-hydrolysing) (MNXR55309_i), EC 1.3.1.10, 2.3.1.85
   H(+) + trans-Dodec-2-enoyl-[acp] + NADPH <-> NADP(+) + a dodecanoyl-[acp]  (intracellular)
   Genes: HPB8_1372

28. Dodecanoyl-[acyl-carrier-protein] hydrolase (MNXR36855_i), EC 3.1.2.14, 3.1.2.21
   H2O + a dodecanoyl-[acp] <-> H(+) + laurate + holo-[acyl-carrier protein]  (intracellular)

29. Decanoyl-[acyl-carrier protein]:malonyl-[acyl-carrier-protein] C-acyltransferase (decarboxylating) (MNXR36128_i), EC 2.3.1.179, 2.3.1.180, 2.3.1.41, 2.3.1.85, 2.3.1.86
   CO(2) + 3-Oxododecanoyl-[acp] + holo-[acyl-carrier protein] <-> decanoyl-[acyl-carrier protein] + carboxyacetyl-[acyl-carrier protein]  (intracellular)
   Genes: HPB8_754

30. Decanoyl-[acyl-carrier protein]:malonyl-CoA C-acyltransferase(decarboxylating, oxoacyl- and enoyl-reducing) (MNXR1825_i), EC 1.3.1.9, 2.3.1.86
   H(+) + NADH(2-) + trans-Dec-2-enoyl-[acp] <-> decanoyl-[acyl-carrier protein] + NAD(+)  (intracellular)
   Genes: HPB8_1372

31. Decanoyl-[acyl-carrier protein]:malonyl-CoA C-acyltransferase(decarboxylating, oxoacyl- and enoyl-reducing and thioester-hydrolysing) (MNXR1826_i), EC 1.3.1.10, 2.3.1.85
   H(+) + trans-Dec-2-enoyl-[acp] + NADPH <-> decanoyl-[acyl-carrier protein] + NADP(+)  (intracellular)
   Genes: HPB8_1372

32. Octanoyl-[acyl-carrier protein]:malonyl-CoA C-acyltransferase(decarboxylating, oxoacyl- and enoyl-reducing and thioester-hydrolysing) (MNXR1848_i), EC 1.3.1.10, 2.3.1.85
   H(+) + trans-Oct-2-enoyl-[acp] + NADPH <-> NADP(+) + octanoyl-[acyl-carrier protein]  (intracellular)
   Genes: HPB8_1372

33. Hexanoyl-[acyl-carrier protein]:oxoacyl- and enoyl-reducing and thioester-hydrolysing) (MNXR1846_i), EC 1.3.1.10, 2.3.1.85
   H(+) + trans-Hex-2-enoyl-[acp] + NADPH <-> Hexanoyl-[acp] + NADP(+)  (intracellular)
   Genes: HPB8_1372

34. hexanoyl-[acyl-carrier protein]:malonyl-[acyl-carrier-protein] C-acyltransferase (decarboxylating) (MNXR36126_i), EC 2.3.1.179, 2.3.1.180, 2.3.1.41, 2.3.1.85, 2.3.1.86
   CO(2) + 3-Oxooctanoyl-[acp] + holo-[acyl-carrier protein] <-> carboxyacetyl-[acyl-carrier protein] + Hexanoyl-[acp]  (intracellular)
   Genes: HPB8_754

35. Hexanoyl-[acyl-carrier protein]:malonyl-CoA C-acyltransferase(decarboxylating, oxoacyl- and enoyl-reducing) (MNXR1845_i), EC 1.3.1.9, 2.3.1.86
   H(+) + NADH(2-) + trans-Hex-2-enoyl-[acp] <-> Hexanoyl-[acp] + NAD(+)  (intracellular)
   Genes: HPB8_1372

36. Tetradecanoyl-[acyl-carrier protein]:malonyl-CoA C-acyltransferase(decarboxylating, oxoacyl- and enoyl-reducing) (MNXR1831_i), EC 1.3.1.9, 2.3.1.86
   H(+) + NADH(2-) + trans-Tetradec-2-enoyl-[acp] <-> myristoyl-[acyl-carrier protein] + NAD(+)  (intracellular)
   Genes: HPB8_1372

37. Octanoyl-[acyl-carrier protein]:malonyl-CoA C-acyltransferase(decarboxylating, oxoacyl- and enoyl-reducing) (MNXR1847_i), EC 1.3.1.9, 2.3.1.86
   H(+) + NADH(2-) + trans-Oct-2-enoyl-[acp] <-> NAD(+) + octanoyl-[acyl-carrier protein]  (intracellular)
   Genes: HPB8_1372

38. Butyryl-[acyl-carrier protein]:malonyl-CoA C-acyltransferase(decarboxylating, oxoacyl- and enoyl-reducing) (MNXR1843_i), EC 1.3.1.9, 2.3.1.86
   H(+) + NADH(2-) + But-2-enoyl-[acyl-carrier protein] <-> Butyryl-[acp] + NAD(+)  (intracellular)
   Genes: HPB8_1372

39. butyryl-[acyl-carrier protein]:malonyl-[acyl-carrier-protein] C-acyltransferase (decarboxylating) (MNXR36125_i), EC 2.3.1.179, 2.3.1.180, 2.3.1.41, 2.3.1.85, 2.3.1.86
   CO(2) + 3-Oxohexanoyl-[acp] + holo-[acyl-carrier protein] <-> carboxyacetyl-[acyl-carrier protein] + Butyryl-[acp]  (intracellular)
   Genes: HPB8_754

40. Butyryl-[acyl-carrier protein]:malonyl-CoA C-acyltransferase(decarboxylating, oxoacyl- and enoyl-reducing and thioester-hydrolysing) (MNXR1844_i), EC 1.3.1.10
   H(+) + But-2-enoyl-[acyl-carrier protein] + NADPH <-> Butyryl-[acp] + NADP(+)  (intracellular)
   Genes: HPB8_1372

41. Octanoyl-[acyl-carrier protein]:malonyl-[acyl-carrier-protein] C-acyltransferase (decarboxylating) (MNXR36127_i), EC 2.3.1.179, 2.3.1.180, 2.3.1.41, 2.3.1.85, 2.3.1.86
   CO(2) + 3-Oxodecanoyl-[acp] + holo-[acyl-carrier protein] <-> carboxyacetyl-[acyl-carrier protein] + octanoyl-[acyl-carrier protein]  (intracellular)
   Genes: HPB8_754

42. Malonyl-CoA:[acyl-carrier-protein] S-malonyltransferase (MNXR35619_i), EC 2.3.1.0, 2.3.1.39, 2.3.1.85, 2.3.1.86
   CoA + carboxyacetyl-[acyl-carrier protein] <-> malonyl-CoA(5-) + holo-[acyl-carrier protein]  (intracellular)
   Genes: HPB8_1475

43. Acetyl-CoA:carbon-dioxide ligase (ADP-forming) (MNXR358_i), EC 6.4.1.2
   H(+) + malonyl-CoA(5-) + ADP + phosphate <-> acetyl-CoA(4-) + ATP + bicarbonate  (intracellular)
   Genes: HPB8_418 or HPB8_419 or HPB8_596 or HPB8_753

Genes: HPB8_1372, HPB8_1544, HPB8_754, HPB8_756, HPB8_1365, HPB8_1475, HPB8_418, HPB8_419, HPB8_596, HPB8_753